Drug metabolism - cytochrome P450 in an organism or community that the file does not name
Subsystem of Oliveira2022 - GSM Model of the Xylella fastidiosa’s_iMS508 (dfasasfa/Xyllela-ecModel-from-GECKO), a genome-scale metabolic model of an organism or community that the file does not name. It holds 3 reactions and 1 gene.

1. Aldoifosfamide<=>Isophosphoramidemustard+Acrolein (R08289__cytop)
   Aldoifosfamide <=> Isophosphoramide mustard + Acrolein  (cytoplasm)

2. Aldophosphamide<=>Phosphoramidemustard+Acrolein (R08279__cytop)
   Aldophosphamide <=> Phosphoramide mustard + Acrolein  (cytoplasm)

3. Aldophosphamide+Glutathione<=>4-Glutathionylcyclophosphamide+H2O (R08280__cytop), EC 2.5.1.18
   Aldophosphamide + Glutathione <=> H2O + 4-Glutathionyl cyclophosphamide  (cytoplasm)
   Genes: B9J09_RS08670